Triacylglycerol Synthesis in an organism or community that the file does not name
Subsystem of BC03_78 (blhansen/GEM_method_review), a genome-scale metabolic model of an organism or community that the file does not name. It holds 4 reactions and 16 genes.
The model file names no subsystems; reactions are grouped by the subsystem or pathway that their identifiers have in BiGG, VMH, KEGG or MetaCyc, so a group may be only a fragment of its pathway.

- fatty acyl-CoA + diglyceride -> coenzyme A(4-) + 4 H+ + triglyceride in the cytoplasm. diacylglycerol acyltransferase, encoded by HGNC:16940 or HGNC:2843.
- fatty acyl-CoA + sn-glycerol 3-phosphate(2-) -> 1-lysophosphatidic acid + coenzyme A(4-) + 2 H+ in the cytoplasm. glycerol-3-phosphate acyltransferase, encoded by HGNC:24865 or HGNC:25193.
- fatty acyl-CoA + 1-lysophosphatidic acid -> coenzyme A(4-) + 6 H+ + phosphatidate(2-) in the cytoplasm. 1-acylglycerol-3-phosphate O-acyltransferase 1, encoded by HGNC:20880 or HGNC:20885 or HGNC:20886 or HGNC:25193 or HGNC:324 or HGNC:325 or HGNC:326.
- H2O + triglyceride -> fatty acid anion + diglyceride + H+ in the extracellular space. lipase, encoded by HGNC:6619 or HGNC:6622 or HGNC:6623 or HGNC:6677 or HGNC:9155 or HGNC:9156.

Genes: HGNC:20880, HGNC:20885, HGNC:20886, HGNC:25193, HGNC:324, HGNC:325, HGNC:326, HGNC:16940, HGNC:2843, HGNC:24865, HGNC:6619, HGNC:6622, HGNC:6623, HGNC:6677, HGNC:9155, HGNC:9156